UNC13B variant protein (gene UNC13B variant protein, UniProt Q4LE73, HMDBP10955) (part 2 of 2)

Organism: Homo sapiens

Associated metabolites:
DG(22:0/22:0/0:0); DG(22:0/22:1(13Z)/0:0); DG(22:0/22:2(13Z,16Z)/0:0); DG(22:0/22:4(7Z,10Z,13Z,16Z)/0:0); DG(22:0/22:5(4Z,7Z,10Z,13Z,16Z)/0:0); DG(22:0/22:5(7Z,10Z,13Z,16Z,19Z)/0:0); DG(22:0/22:6(4Z,7Z,10Z,13Z,16Z,19Z)/0:0); DG(22:0/24:0/0:0); DG(22:0/24:1(15Z)/0:0); DG(22:1(13Z)/14:0/0:0); DG(22:1(13Z)/14:1(9Z)/0:0); DG(22:1(13Z)/15:0/0:0); DG(22:1(13Z)/16:0/0:0); DG(22:1(13Z)/16:1(9Z)/0:0); DG(22:1(13Z)/18:0/0:0); DG(22:1(13Z)/18:1(11Z)/0:0); DG(22:1(13Z)/18:1(9Z)/0:0); DG(22:1(13Z)/18:2(9Z,12Z)/0:0); DG(22:1(13Z)/18:3(6Z,9Z,12Z)/0:0); DG(22:1(13Z)/18:3(9Z,12Z,15Z)/0:0); DG(22:1(13Z)/18:4(6Z,9Z,12Z,15Z)/0:0); DG(22:1(13Z)/20:0/0:0); DG(22:1(13Z)/20:1(11Z)/0:0); DG(22:1(13Z)/20:2(11Z,14Z)/0:0); DG(22:1(13Z)/20:3(5Z,8Z,11Z)/0:0); DG(22:1(13Z)/20:3(8Z,11Z,14Z)/0:0); DG(22:1(13Z)/20:4(5Z,8Z,11Z,14Z)/0:0); DG(22:1(13Z)/20:4(8Z,11Z,14Z,17Z)/0:0); DG(22:1(13Z)/20:5(5Z,8Z,11Z,14Z,17Z)/0:0); DG(22:1(13Z)/22:0/0:0); DG(22:1(13Z)/22:1(13Z)/0:0); DG(22:1(13Z)/22:2(13Z,16Z)/0:0); DG(22:1(13Z)/22:4(7Z,10Z,13Z,16Z)/0:0); DG(22:1(13Z)/22:5(4Z,7Z,10Z,13Z,16Z)/0:0); DG(22:1(13Z)/22:5(7Z,10Z,13Z,16Z,19Z)/0:0); DG(22:1(13Z)/22:6(4Z,7Z,10Z,13Z,16Z,19Z)/0:0); DG(22:1(13Z)/24:0/0:0); DG(22:1(13Z)/24:1(15Z)/0:0); DG(22:2(13Z,16Z)/14:0/0:0); DG(22:2(13Z,16Z)/14:1(9Z)/0:0); DG(22:2(13Z,16Z)/15:0/0:0); DG(22:2(13Z,16Z)/16:0/0:0); DG(22:2(13Z,16Z)/16:1(9Z)/0:0); DG(22:2(13Z,16Z)/18:0/0:0); DG(22:2(13Z,16Z)/18:1(11Z)/0:0); DG(22:2(13Z,16Z)/18:1(9Z)/0:0); DG(22:2(13Z,16Z)/18:2(9Z,12Z)/0:0); DG(22:2(13Z,16Z)/18:3(6Z,9Z,12Z)/0:0); DG(22:2(13Z,16Z)/18:3(9Z,12Z,15Z)/0:0); DG(22:2(13Z,16Z)/18:4(6Z,9Z,12Z,15Z)/0:0); DG(22:2(13Z,16Z)/20:0/0:0); DG(22:2(13Z,16Z)/20:1(11Z)/0:0); DG(22:2(13Z,16Z)/20:2(11Z,14Z)/0:0); DG(22:2(13Z,16Z)/20:3(5Z,8Z,11Z)/0:0); DG(22:2(13Z,16Z)/20:3(8Z,11Z,14Z)/0:0); DG(22:2(13Z,16Z)/20:4(5Z,8Z,11Z,14Z)/0:0); DG(22:2(13Z,16Z)/20:4(8Z,11Z,14Z,17Z)/0:0); DG(22:2(13Z,16Z)/20:5(5Z,8Z,11Z,14Z,17Z)/0:0); DG(22:2(13Z,16Z)/22:0/0:0); DG(22:2(13Z,16Z)/22:1(13Z)/0:0); DG(22:2(13Z,16Z)/22:2(13Z,16Z)/0:0); DG(22:2(13Z,16Z)/22:4(7Z,10Z,13Z,16Z)/0:0); DG(22:2(13Z,16Z)/22:5(4Z,7Z,10Z,13Z,16Z)/0:0); DG(22:2(13Z,16Z)/22:5(7Z,10Z,13Z,16Z,19Z)/0:0); DG(22:2(13Z,16Z)/22:6(4Z,7Z,10Z,13Z,16Z,19Z)/0:0); DG(22:2(13Z,16Z)/24:0/0:0); DG(22:2(13Z,16Z)/24:1(15Z)/0:0); DG(22:4(7Z,10Z,13Z,16Z)/14:0/0:0); DG(22:4(7Z,10Z,13Z,16Z)/14:1(9Z)/0:0); DG(22:4(7Z,10Z,13Z,16Z)/15:0/0:0); DG(22:4(7Z,10Z,13Z,16Z)/16:0/0:0); DG(22:4(7Z,10Z,13Z,16Z)/16:1(9Z)/0:0); DG(22:4(7Z,10Z,13Z,16Z)/18:0/0:0); DG(22:4(7Z,10Z,13Z,16Z)/18:1(11Z)/0:0); DG(22:4(7Z,10Z,13Z,16Z)/18:1(9Z)/0:0); DG(22:4(7Z,10Z,13Z,16Z)/18:2(9Z,12Z)/0:0); DG(22:4(7Z,10Z,13Z,16Z)/18:3(6Z,9Z,12Z)/0:0); DG(22:4(7Z,10Z,13Z,16Z)/18:3(9Z,12Z,15Z)/0:0); DG(22:4(7Z,10Z,13Z,16Z)/18:4(6Z,9Z,12Z,15Z)/0:0); DG(22:4(7Z,10Z,13Z,16Z)/20:0/0:0); DG(22:4(7Z,10Z,13Z,16Z)/20:1(11Z)/0:0); DG(22:4(7Z,10Z,13Z,16Z)/20:2(11Z,14Z)/0:0); DG(22:4(7Z,10Z,13Z,16Z)/20:3(5Z,8Z,11Z)/0:0); DG(22:4(7Z,10Z,13Z,16Z)/20:3(8Z,11Z,14Z)/0:0); DG(22:4(7Z,10Z,13Z,16Z)/20:4(5Z,8Z,11Z,14Z)/0:0); DG(22:4(7Z,10Z,13Z,16Z)/20:4(8Z,11Z,14Z,17Z)/0:0); DG(22:4(7Z,10Z,13Z,16Z)/20:5(5Z,8Z,11Z,14Z,17Z)/0:0); DG(22:4(7Z,10Z,13Z,16Z)/22:0/0:0); DG(22:4(7Z,10Z,13Z,16Z)/22:1(13Z)/0:0); DG(22:4(7Z,10Z,13Z,16Z)/22:2(13Z,16Z)/0:0); DG(22:4(7Z,10Z,13Z,16Z)/22:4(7Z,10Z,13Z,16Z)/0:0); DG(22:4(7Z,10Z,13Z,16Z)/22:5(4Z,7Z,10Z,13Z,16Z)/0:0); DG(22:4(7Z,10Z,13Z,16Z)/22:5(7Z,10Z,13Z,16Z,19Z)/0:0); DG(22:4(7Z,10Z,13Z,16Z)/22:6(4Z,7Z,10Z,13Z,16Z,19Z)/0:0); DG(22:4(7Z,10Z,13Z,16Z)/24:0/0:0); DG(22:4(7Z,10Z,13Z,16Z)/24:1(15Z)/0:0); DG(22:5(4Z,7Z,10Z,13Z,16Z)/14:0/0:0); DG(22:5(4Z,7Z,10Z,13Z,16Z)/14:1(9Z)/0:0); DG(22:5(4Z,7Z,10Z,13Z,16Z)/15:0/0:0); DG(22:5(4Z,7Z,10Z,13Z,16Z)/16:0/0:0); DG(22:5(4Z,7Z,10Z,13Z,16Z)/16:1(9Z)/0:0); DG(22:5(4Z,7Z,10Z,13Z,16Z)/18:0/0:0); DG(22:5(4Z,7Z,10Z,13Z,16Z)/18:1(11Z)/0:0); DG(22:5(4Z,7Z,10Z,13Z,16Z)/18:1(9Z)/0:0); DG(22:5(4Z,7Z,10Z,13Z,16Z)/18:2(9Z,12Z)/0:0); DG(22:5(4Z,7Z,10Z,13Z,16Z)/18:3(6Z,9Z,12Z)/0:0); DG(22:5(4Z,7Z,10Z,13Z,16Z)/18:3(9Z,12Z,15Z)/0:0); DG(22:5(4Z,7Z,10Z,13Z,16Z)/18:4(6Z,9Z,12Z,15Z)/0:0); DG(22:5(4Z,7Z,10Z,13Z,16Z)/20:0/0:0); DG(22:5(4Z,7Z,10Z,13Z,16Z)/20:1(11Z)/0:0); DG(22:5(4Z,7Z,10Z,13Z,16Z)/20:2(11Z,14Z)/0:0); DG(22:5(4Z,7Z,10Z,13Z,16Z)/20:3(5Z,8Z,11Z)/0:0); DG(22:5(4Z,7Z,10Z,13Z,16Z)/20:3(8Z,11Z,14Z)/0:0); DG(22:5(4Z,7Z,10Z,13Z,16Z)/20:4(5Z,8Z,11Z,14Z)/0:0); DG(22:5(4Z,7Z,10Z,13Z,16Z)/20:4(8Z,11Z,14Z,17Z)/0:0); DG(22:5(4Z,7Z,10Z,13Z,16Z)/20:5(5Z,8Z,11Z,14Z,17Z)/0:0); DG(22:5(4Z,7Z,10Z,13Z,16Z)/22:0/0:0); DG(22:5(4Z,7Z,10Z,13Z,16Z)/22:1(13Z)/0:0); DG(22:5(4Z,7Z,10Z,13Z,16Z)/22:2(13Z,16Z)/0:0); DG(22:5(4Z,7Z,10Z,13Z,16Z)/22:4(7Z,10Z,13Z,16Z)/0:0); DG(22:5(4Z,7Z,10Z,13Z,16Z)/22:5(4Z,7Z,10Z,13Z,16Z)/0:0); DG(22:5(4Z,7Z,10Z,13Z,16Z)/22:5(7Z,10Z,13Z,16Z,19Z)/0:0); DG(22:5(4Z,7Z,10Z,13Z,16Z)/22:6(4Z,7Z,10Z,13Z,16Z,19Z)/0:0); DG(22:5(4Z,7Z,10Z,13Z,16Z)/24:0/0:0); DG(22:5(4Z,7Z,10Z,13Z,16Z)/24:1(15Z)/0:0); DG(22:5(7Z,10Z,13Z,16Z,19Z)/14:0/0:0); DG(22:5(7Z,10Z,13Z,16Z,19Z)/14:1(9Z)/0:0); DG(22:5(7Z,10Z,13Z,16Z,19Z)/15:0/0:0); DG(22:5(7Z,10Z,13Z,16Z,19Z)/16:0/0:0); DG(22:5(7Z,10Z,13Z,16Z,19Z)/16:1(9Z)/0:0); DG(22:5(7Z,10Z,13Z,16Z,19Z)/18:0/0:0); DG(22:5(7Z,10Z,13Z,16Z,19Z)/18:1(11Z)/0:0); DG(22:5(7Z,10Z,13Z,16Z,19Z)/18:1(9Z)/0:0); DG(22:5(7Z,10Z,13Z,16Z,19Z)/18:2(9Z,12Z)/0:0); DG(22:5(7Z,10Z,13Z,16Z,19Z)/18:3(6Z,9Z,12Z)/0:0); DG(22:5(7Z,10Z,13Z,16Z,19Z)/18:3(9Z,12Z,15Z)/0:0); DG(22:5(7Z,10Z,13Z,16Z,19Z)/18:4(6Z,9Z,12Z,15Z)/0:0); DG(22:5(7Z,10Z,13Z,16Z,19Z)/20:0/0:0); DG(22:5(7Z,10Z,13Z,16Z,19Z)/20:1(11Z)/0:0); DG(22:5(7Z,10Z,13Z,16Z,19Z)/20:2(11Z,14Z)/0:0); DG(22:5(7Z,10Z,13Z,16Z,19Z)/20:3(5Z,8Z,11Z)/0:0); DG(22:5(7Z,10Z,13Z,16Z,19Z)/20:3(8Z,11Z,14Z)/0:0); DG(22:5(7Z,10Z,13Z,16Z,19Z)/20:4(5Z,8Z,11Z,14Z)/0:0); DG(22:5(7Z,10Z,13Z,16Z,19Z)/20:4(8Z,11Z,14Z,17Z)/0:0); DG(22:5(7Z,10Z,13Z,16Z,19Z)/20:5(5Z,8Z,11Z,14Z,17Z)/0:0); DG(22:5(7Z,10Z,13Z,16Z,19Z)/22:0/0:0); DG(22:5(7Z,10Z,13Z,16Z,19Z)/22:1(13Z)/0:0); DG(22:5(7Z,10Z,13Z,16Z,19Z)/22:2(13Z,16Z)/0:0); DG(22:5(7Z,10Z,13Z,16Z,19Z)/22:4(7Z,10Z,13Z,16Z)/0:0); DG(22:5(7Z,10Z,13Z,16Z,19Z)/22:5(4Z,7Z,10Z,13Z,16Z)/0:0); DG(22:5(7Z,10Z,13Z,16Z,19Z)/22:5(7Z,10Z,13Z,16Z,19Z)/0:0); DG(22:5(7Z,10Z,13Z,16Z,19Z)/22:6(4Z,7Z,10Z,13Z,16Z,19Z)/0:0); DG(22:5(7Z,10Z,13Z,16Z,19Z)/24:0/0:0); DG(22:5(7Z,10Z,13Z,16Z,19Z)/24:1(15Z)/0:0); DG(22:6(4Z,7Z,10Z,13Z,16Z,19Z)/14:0/0:0); DG(22:6(4Z,7Z,10Z,13Z,16Z,19Z)/14:1(9Z)/0:0); DG(22:6(4Z,7Z,10Z,13Z,16Z,19Z)/15:0/0:0); DG(22:6(4Z,7Z,10Z,13Z,16Z,19Z)/16:0/0:0); DG(22:6(4Z,7Z,10Z,13Z,16Z,19Z)/16:1(9Z)/0:0); DG(22:6(4Z,7Z,10Z,13Z,16Z,19Z)/18:0/0:0); DG(22:6(4Z,7Z,10Z,13Z,16Z,19Z)/18:1(11Z)/0:0); DG(22:6(4Z,7Z,10Z,13Z,16Z,19Z)/18:1(9Z)/0:0); DG(22:6(4Z,7Z,10Z,13Z,16Z,19Z)/18:2(9Z,12Z)/0:0); DG(22:6(4Z,7Z,10Z,13Z,16Z,19Z)/18:3(6Z,9Z,12Z)/0:0); DG(22:6(4Z,7Z,10Z,13Z,16Z,19Z)/18:3(9Z,12Z,15Z)/0:0); DG(22:6(4Z,7Z,10Z,13Z,16Z,19Z)/18:4(6Z,9Z,12Z,15Z)/0:0); DG(22:6(4Z,7Z,10Z,13Z,16Z,19Z)/20:0/0:0); DG(22:6(4Z,7Z,10Z,13Z,16Z,19Z)/20:1(11Z)/0:0); DG(22:6(4Z,7Z,10Z,13Z,16Z,19Z)/20:2(11Z,14Z)/0:0); DG(22:6(4Z,7Z,10Z,13Z,16Z,19Z)/20:3(5Z,8Z,11Z)/0:0); DG(22:6(4Z,7Z,10Z,13Z,16Z,19Z)/20:3(8Z,11Z,14Z)/0:0); DG(22:6(4Z,7Z,10Z,13Z,16Z,19Z)/20:4(5Z,8Z,11Z,14Z)/0:0); DG(22:6(4Z,7Z,10Z,13Z,16Z,19Z)/20:4(8Z,11Z,14Z,17Z)/0:0); DG(22:6(4Z,7Z,10Z,13Z,16Z,19Z)/20:5(5Z,8Z,11Z,14Z,17Z)/0:0); DG(22:6(4Z,7Z,10Z,13Z,16Z,19Z)/22:0/0:0); DG(22:6(4Z,7Z,10Z,13Z,16Z,19Z)/22:1(13Z)/0:0); DG(22:6(4Z,7Z,10Z,13Z,16Z,19Z)/22:2(13Z,16Z)/0:0); DG(22:6(4Z,7Z,10Z,13Z,16Z,19Z)/22:4(7Z,10Z,13Z,16Z)/0:0); DG(22:6(4Z,7Z,10Z,13Z,16Z,19Z)/22:5(4Z,7Z,10Z,13Z,16Z)/0:0); DG(22:6(4Z,7Z,10Z,13Z,16Z,19Z)/22:5(7Z,10Z,13Z,16Z,19Z)/0:0); DG(22:6(4Z,7Z,10Z,13Z,16Z,19Z)/22:6(4Z,7Z,10Z,13Z,16Z,19Z)/0:0); DG(22:6(4Z,7Z,10Z,13Z,16Z,19Z)/24:0/0:0); DG(22:6(4Z,7Z,10Z,13Z,16Z,19Z)/24:1(15Z)/0:0); DG(24:0/14:0/0:0); DG(24:0/14:1(9Z)/0:0); DG(24:0/15:0/0:0); DG(24:0/16:0/0:0); DG(24:0/16:1(9Z)/0:0); DG(24:0/18:0/0:0); DG(24:0/18:1(11Z)/0:0); DG(24:0/18:1(9Z)/0:0); DG(24:0/18:2(9Z,12Z)/0:0); DG(24:0/18:3(6Z,9Z,12Z)/0:0); DG(24:0/18:3(9Z,12Z,15Z)/0:0); DG(24:0/18:4(6Z,9Z,12Z,15Z)/0:0); DG(24:0/20:0/0:0); DG(24:0/20:1(11Z)/0:0); DG(24:0/20:2(11Z,14Z)/0:0); DG(24:0/20:3(5Z,8Z,11Z)/0:0); DG(24:0/20:3(8Z,11Z,14Z)/0:0); DG(24:0/20:4(5Z,8Z,11Z,14Z)/0:0); DG(24:0/20:4(8Z,11Z,14Z,17Z)/0:0); DG(24:0/20:5(5Z,8Z,11Z,14Z,17Z)/0:0); DG(24:0/22:0/0:0); DG(24:0/22:1(13Z)/0:0); DG(24:0/22:2(13Z,16Z)/0:0); DG(24:0/22:4(7Z,10Z,13Z,16Z)/0:0); DG(24:0/22:5(4Z,7Z,10Z,13Z,16Z)/0:0); DG(24:0/22:5(7Z,10Z,13Z,16Z,19Z)/0:0); DG(24:0/22:6(4Z,7Z,10Z,13Z,16Z,19Z)/0:0); DG(24:0/24:0/0:0); DG(24:0/24:1(15Z)/0:0); DG(24:1(15Z)/14:0/0:0); DG(24:1(15Z)/14:1(9Z)/0:0); DG(24:1(15Z)/15:0/0:0); DG(24:1(15Z)/16:0/0:0); DG(24:1(15Z)/16:1(9Z)/0:0); DG(24:1(15Z)/18:0/0:0); DG(24:1(15Z)/18:1(11Z)/0:0); DG(24:1(15Z)/18:1(9Z)/0:0); DG(24:1(15Z)/18:2(9Z,12Z)/0:0); DG(24:1(15Z)/18:3(6Z,9Z,12Z)/0:0); DG(24:1(15Z)/18:3(9Z,12Z,15Z)/0:0); DG(24:1(15Z)/18:4(6Z,9Z,12Z,15Z)/0:0); DG(24:1(15Z)/20:0/0:0); DG(24:1(15Z)/20:1(11Z)/0:0); DG(24:1(15Z)/20:2(11Z,14Z)/0:0); DG(24:1(15Z)/20:3(5Z,8Z,11Z)/0:0); DG(24:1(15Z)/20:3(8Z,11Z,14Z)/0:0); DG(24:1(15Z)/20:4(5Z,8Z,11Z,14Z)/0:0); DG(24:1(15Z)/20:4(8Z,11Z,14Z,17Z)/0:0); DG(24:1(15Z)/20:5(5Z,8Z,11Z,14Z,17Z)/0:0); DG(24:1(15Z)/22:0/0:0); DG(24:1(15Z)/22:1(13Z)/0:0); DG(24:1(15Z)/22:2(13Z,16Z)/0:0); DG(24:1(15Z)/22:4(7Z,10Z,13Z,16Z)/0:0); DG(24:1(15Z)/22:5(4Z,7Z,10Z,13Z,16Z)/0:0); DG(24:1(15Z)/22:5(7Z,10Z,13Z,16Z,19Z)/0:0); DG(24:1(15Z)/22:6(4Z,7Z,10Z,13Z,16Z,19Z)/0:0); DG(24:1(15Z)/24:0/0:0); DG(24:1(15Z)/24:1(15Z)/0:0); DG(O-16:0/18:0/0:0); DG(O-18:0/2:0/0:0); DG(14:0/0:0/14:0); DG(14:0/0:0/15:0); DG(14:0/0:0/16:0); DG(14:0/0:0/18:0); DG(14:0/0:0/20:0); DG(14:0/0:0/22:0); DG(14:0/0:0/24:0); DG(14:0/0:0/14:1n5); DG(14:0/0:0/16:1n7); DG(14:0/0:0/18:1n7); DG(14:0/0:0/18:1n9); DG(14:0/0:0/20:1n9); DG(14:0/0:0/20:3n9); DG(14:0/0:0/22:1n9); DG(14:0/0:0/24:1n9); DG(14:0/0:0/18:2n6); DG(14:0/0:0/18:3n6); DG(14:0/0:0/20:2n6); DG(14:0/0:0/20:3n6); DG(14:0/0:0/20:4n6); DG(14:0/0:0/22:2n6); DG(14:0/0:0/22:4n6); DG(14:0/0:0/22:5n6); DG(14:0/0:0/18:3n3); DG(14:0/0:0/18:4n3); DG(14:0/0:0/20:4n3); DG(14:0/0:0/20:5n3); DG(14:0/0:0/22:5n3); DG(14:0/0:0/22:6n3); DG(15:0/0:0/15:0); DG(15:0/0:0/16:0); DG(15:0/0:0/18:0); DG(15:0/0:0/20:0); DG(15:0/0:0/22:0); DG(15:0/0:0/24:0); DG(15:0/0:0/14:1n5); DG(15:0/0:0/16:1n7); DG(15:0/0:0/18:1n7); DG(15:0/0:0/18:1n9); DG(15:0/0:0/20:1n9); DG(15:0/0:0/20:3n9); DG(15:0/0:0/22:1n9); DG(15:0/0:0/24:1n9); DG(15:0/0:0/18:2n6); DG(15:0/0:0/18:3n6); DG(15:0/0:0/20:2n6); DG(15:0/0:0/20:3n6); DG(15:0/0:0/20:4n6); DG(15:0/0:0/22:2n6); DG(15:0/0:0/22:4n6); DG(15:0/0:0/22:5n6); DG(15:0/0:0/18:3n3); DG(15:0/0:0/18:4n3); DG(15:0/0:0/20:4n3); DG(15:0/0:0/20:5n3); DG(15:0/0:0/22:5n3); DG(15:0/0:0/22:6n3); DG(16:0/0:0/18:0); DG(16:0/0:0/20:0); DG(16:0/0:0/22:0); DG(16:0/0:0/24:0); DG(16:0/0:0/14:1n5); DG(16:0/0:0/16:1n7); DG(16:0/0:0/18:1n7); DG(16:0/0:0/18:1n9); DG(16:0/0:0/20:1n9); DG(16:0/0:0/20:3n9); DG(16:0/0:0/22:1n9); DG(16:0/0:0/24:1n9); DG(16:0/0:0/18:2n6); DG(16:0/0:0/18:3n6); DG(16:0/0:0/20:2n6); DG(16:0/0:0/20:3n6); DG(16:0/0:0/20:4n6); DG(16:0/0:0/22:2n6); DG(16:0/0:0/22:4n6); DG(16:0/0:0/22:5n6); DG(16:0/0:0/18:3n3); DG(16:0/0:0/18:4n3); DG(16:0/0:0/20:4n3); DG(16:0/0:0/20:5n3); DG(16:0/0:0/22:5n3); DG(16:0/0:0/22:6n3); DG(18:0/0:0/18:0); DG(18:0/0:0/20:0); DG(18:0/0:0/22:0); DG(18:0/0:0/24:0); DG(18:0/0:0/14:1n5); DG(18:0/0:0/16:1n7); DG(18:0/0:0/18:1n7); DG(18:0/0:0/18:1n9); DG(18:0/0:0/20:1n9); DG(18:0/0:0/20:3n9); DG(18:0/0:0/22:1n9); DG(18:0/0:0/24:1n9); DG(18:0/0:0/18:2n6); DG(18:0/0:0/18:3n6); DG(18:0/0:0/20:2n6); DG(18:0/0:0/20:3n6); DG(18:0/0:0/20:4n6); DG(18:0/0:0/22:2n6); DG(18:0/0:0/22:4n6); DG(18:0/0:0/22:5n6); DG(18:0/0:0/18:3n3); DG(18:0/0:0/18:4n3); DG(18:0/0:0/20:4n3); DG(18:0/0:0/20:5n3); DG(18:0/0:0/22:5n3); DG(18:0/0:0/22:6n3); DG(20:0/0:0/20:0); DG(20:0/0:0/22:0); DG(20:0/0:0/24:0); DG(20:0/0:0/14:1n5); DG(20:0/0:0/16:1n7); DG(20:0/0:0/18:1n7); DG(20:0/0:0/18:1n9); DG(20:0/0:0/20:1n9); DG(20:0/0:0/20:3n9); DG(20:0/0:0/22:1n9); DG(20:0/0:0/24:1n9); DG(20:0/0:0/18:2n6); DG(20:0/0:0/18:3n6); DG(20:0/0:0/20:2n6); DG(20:0/0:0/20:3n6); DG(20:0/0:0/20:4n6); DG(20:0/0:0/22:2n6); DG(20:0/0:0/22:4n6); DG(20:0/0:0/22:5n6); DG(20:0/0:0/18:3n3); DG(20:0/0:0/18:4n3); DG(20:0/0:0/20:4n3); DG(20:0/0:0/20:5n3); DG(20:0/0:0/22:5n3); DG(20:0/0:0/22:6n3); DG(22:0/0:0/22:0); DG(22:0/0:0/24:0); DG(22:0/0:0/14:1n5); DG(22:0/0:0/16:1n7); DG(22:0/0:0/18:1n7); DG(22:0/0:0/18:1n9); DG(22:0/0:0/20:1n9); DG(22:0/0:0/20:3n9); DG(22:0/0:0/22:1n9); DG(22:0/0:0/24:1n9); DG(22:0/0:0/18:2n6); DG(22:0/0:0/18:3n6); DG(22:0/0:0/20:2n6); DG(22:0/0:0/20:3n6); DG(22:0/0:0/20:4n6); DG(22:0/0:0/22:2n6); DG(22:0/0:0/22:4n6); DG(22:0/0:0/22:5n6); DG(22:0/0:0/18:3n3); DG(22:0/0:0/18:4n3); DG(22:0/0:0/20:4n3); DG(22:0/0:0/20:5n3); DG(22:0/0:0/22:5n3); DG(22:0/0:0/22:6n3); DG(24:0/0:0/24:0); DG(24:0/0:0/14:1n5); DG(24:0/0:0/16:1n7); DG(24:0/0:0/18:1n7); DG(24:0/0:0/18:1n9); DG(24:0/0:0/20:1n9); DG(24:0/0:0/20:3n9); DG(24:0/0:0/22:1n9); DG(24:0/0:0/24:1n9); DG(24:0/0:0/18:2n6); DG(24:0/0:0/18:3n6); DG(24:0/0:0/20:2n6); DG(24:0/0:0/20:3n6); DG(24:0/0:0/20:4n6); DG(24:0/0:0/22:2n6); DG(24:0/0:0/22:4n6); DG(24:0/0:0/22:5n6); DG(24:0/0:0/18:3n3); DG(24:0/0:0/18:4n3); DG(24:0/0:0/20:4n3); DG(24:0/0:0/20:5n3); DG(24:0/0:0/22:5n3); DG(24:0/0:0/22:6n3); DG(14:1n5/0:0/14:1n5); DG(14:1n5/0:0/16:1n7); DG(14:1n5/0:0/18:1n7); DG(14:1n5/0:0/18:1n9); DG(14:1n5/0:0/20:1n9); DG(14:1n5/0:0/20:3n9); DG(14:1n5/0:0/22:1n9); DG(14:1n5/0:0/24:1n9); DG(14:1n5/0:0/18:2n6); DG(14:1n5/0:0/18:3n6); DG(14:1n5/0:0/20:2n6); DG(14:1n5/0:0/20:3n6); DG(14:1n5/0:0/20:4n6); DG(14:1n5/0:0/22:2n6); DG(14:1n5/0:0/22:4n6); DG(14:1n5/0:0/22:5n6); DG(14:1n5/0:0/18:3n3); DG(14:1n5/0:0/18:4n3); DG(14:1n5/0:0/20:4n3); DG(14:1n5/0:0/20:5n3); DG(14:1n5/0:0/22:5n3); DG(14:1n5/0:0/22:6n3); DG(16:1n7/0:0/16:1n7); DG(16:1n7/0:0/18:1n7); DG(16:1n7/0:0/18:1n9); DG(16:1n7/0:0/20:1n9); DG(16:1n7/0:0/20:3n9); DG(16:1n7/0:0/22:1n9); DG(16:1n7/0:0/24:1n9); DG(16:1n7/0:0/18:2n6); DG(16:1n7/0:0/18:3n6); DG(16:1n7/0:0/20:2n6); DG(16:1n7/0:0/20:3n6); DG(16:1n7/0:0/20:4n6); DG(16:1n7/0:0/22:2n6); DG(16:1n7/0:0/22:4n6); DG(16:1n7/0:0/22:5n6); DG(16:1n7/0:0/18:3n3); DG(16:1n7/0:0/18:4n3); DG(16:1n7/0:0/20:4n3); DG(16:1n7/0:0/20:5n3); DG(16:1n7/0:0/22:5n3); DG(16:1n7/0:0/22:6n3); DG(18:1n7/0:0/18:1n7); DG(18:1n7/0:0/18:1n9); DG(18:1n7/0:0/20:1n9); DG(18:1n7/0:0/20:3n9); DG(18:1n7/0:0/22:1n9); DG(18:1n7/0:0/24:1n9); DG(18:1n7/0:0/18:2n6); DG(18:1n7/0:0/18:3n6); DG(18:1n7/0:0/20:2n6); DG(18:1n7/0:0/20:3n6); DG(18:1n7/0:0/20:4n6); DG(18:1n7/0:0/22:2n6); DG(18:1n7/0:0/22:4n6); DG(18:1n7/0:0/22:5n6); DG(18:1n7/0:0/18:3n3); DG(18:1n7/0:0/18:4n3); DG(18:1n7/0:0/20:4n3); DG(18:1n7/0:0/20:5n3); DG(18:1n7/0:0/22:5n3); DG(18:1n7/0:0/22:6n3); DG(18:1n9/0:0/18:1n9); DG(18:1n9/0:0/20:1n9); DG(18:1n9/0:0/20:3n9); DG(18:1n9/0:0/22:1n9); DG(18:1n9/0:0/24:1n9); DG(18:1n9/0:0/18:2n6); DG(18:1n9/0:0/18:3n6); DG(18:1n9/0:0/20:2n6); DG(18:1n9/0:0/20:3n6); DG(18:1n9/0:0/20:4n6); DG(18:1n9/0:0/22:2n6); DG(18:1n9/0:0/22:4n6); DG(18:1n9/0:0/22:5n6); DG(18:1n9/0:0/18:3n3); DG(18:1n9/0:0/18:4n3); DG(18:1n9/0:0/20:4n3); DG(18:1n9/0:0/20:5n3); DG(18:1n9/0:0/22:5n3); DG(18:1n9/0:0/22:6n3); DG(20:1n9/0:0/20:1n9); DG(20:1n9/0:0/20:3n9); DG(20:1n9/0:0/22:1n9); DG(20:1n9/0:0/24:1n9); DG(20:1n9/0:0/18:2n6); DG(20:1n9/0:0/18:3n6); DG(20:1n9/0:0/20:2n6); DG(20:1n9/0:0/20:3n6); DG(20:1n9/0:0/20:4n6); DG(20:1n9/0:0/22:2n6); DG(20:1n9/0:0/22:4n6); DG(20:1n9/0:0/22:5n6); DG(20:1n9/0:0/18:3n3); DG(20:1n9/0:0/18:4n3); DG(20:1n9/0:0/20:4n3); DG(20:1n9/0:0/20:5n3); DG(20:1n9/0:0/22:5n3); DG(20:1n9/0:0/22:6n3); DG(20:3n9/0:0/20:3n9); DG(20:3n9/0:0/22:1n9); DG(20:3n9/0:0/24:1n9); DG(20:3n9/0:0/18:2n6); DG(20:3n9/0:0/18:3n6); DG(20:3n9/0:0/20:2n6); DG(20:3n9/0:0/20:3n6); DG(20:3n9/0:0/20:4n6); DG(20:3n9/0:0/22:2n6); DG(20:3n9/0:0/22:4n6); DG(20:3n9/0:0/22:5n6); DG(20:3n9/0:0/18:3n3); DG(20:3n9/0:0/18:4n3); DG(20:3n9/0:0/20:4n3); DG(20:3n9/0:0/20:5n3); DG(20:3n9/0:0/22:5n3); DG(20:3n9/0:0/22:6n3); DG(22:1n9/0:0/22:1n9); DG(22:1n9/0:0/24:1n9); DG(22:1n9/0:0/18:2n6); DG(22:1n9/0:0/18:3n6); DG(22:1n9/0:0/20:2n6); DG(22:1n9/0:0/20:3n6); DG(22:1n9/0:0/20:4n6); DG(22:1n9/0:0/22:2n6); DG(22:1n9/0:0/22:4n6); DG(22:1n9/0:0/22:5n6); DG(22:1n9/0:0/18:3n3); DG(22:1n9/0:0/18:4n3); DG(22:1n9/0:0/20:4n3); DG(22:1n9/0:0/20:5n3); DG(22:1n9/0:0/22:5n3); DG(22:1n9/0:0/22:6n3); DG(24:1n9/0:0/24:1n9); DG(24:1n9/0:0/18:2n6); DG(24:1n9/0:0/18:3n6); DG(24:1n9/0:0/20:2n6); DG(24:1n9/0:0/20:3n6); DG(24:1n9/0:0/20:4n6); DG(24:1n9/0:0/22:2n6); DG(24:1n9/0:0/22:4n6); DG(24:1n9/0:0/22:5n6); DG(24:1n9/0:0/18:3n3); DG(24:1n9/0:0/18:4n3); DG(24:1n9/0:0/20:4n3); DG(24:1n9/0:0/20:5n3); DG(24:1n9/0:0/22:5n3); DG(24:1n9/0:0/22:6n3); DG(18:2n6/0:0/18:2n6); DG(18:2n6/0:0/18:3n6); DG(18:2n6/0:0/20:2n6); DG(18:2n6/0:0/20:3n6); DG(18:2n6/0:0/20:4n6); DG(18:2n6/0:0/22:2n6); DG(18:2n6/0:0/22:4n6); DG(18:2n6/0:0/22:5n6); DG(18:2n6/0:0/18:3n3); DG(18:2n6/0:0/18:4n3); DG(18:2n6/0:0/20:4n3); DG(18:2n6/0:0/20:5n3); DG(18:2n6/0:0/22:5n3); DG(18:2n6/0:0/22:6n3); DG(18:3n6/0:0/18:3n6); DG(18:3n6/0:0/20:2n6); DG(18:3n6/0:0/20:3n6); DG(18:3n6/0:0/20:4n6); DG(18:3n6/0:0/22:2n6); DG(18:3n6/0:0/22:4n6); DG(18:3n6/0:0/22:5n6); DG(18:3n6/0:0/18:3n3); DG(18:3n6/0:0/18:4n3); DG(18:3n6/0:0/20:4n3); DG(18:3n6/0:0/20:5n3); DG(18:3n6/0:0/22:5n3); DG(18:3n6/0:0/22:6n3); DG(20:2n6/0:0/20:2n6); DG(20:2n6/0:0/20:3n6); DG(20:2n6/0:0/20:4n6); DG(20:2n6/0:0/22:2n6); DG(20:2n6/0:0/22:4n6); DG(20:2n6/0:0/22:5n6); DG(20:2n6/0:0/18:3n3); DG(20:2n6/0:0/18:4n3); DG(20:2n6/0:0/20:4n3); DG(20:2n6/0:0/20:5n3); DG(20:2n6/0:0/22:5n3); DG(20:2n6/0:0/22:6n3); DG(20:3n6/0:0/20:3n6); DG(20:3n6/0:0/20:4n6); DG(20:3n6/0:0/22:2n6); DG(20:3n6/0:0/22:4n6); DG(20:3n6/0:0/22:5n6); DG(20:3n6/0:0/18:3n3); DG(20:3n6/0:0/18:4n3); DG(20:3n6/0:0/20:4n3); DG(20:3n6/0:0/20:5n3); DG(20:3n6/0:0/22:5n3); DG(20:3n6/0:0/22:6n3); DG(20:4n6/0:0/20:4n6); DG(20:4n6/0:0/22:2n6); DG(20:4n6/0:0/22:4n6); DG(20:4n6/0:0/22:5n6); DG(20:4n6/0:0/18:3n3); DG(20:4n6/0:0/18:4n3); DG(20:4n6/0:0/20:4n3); DG(20:4n6/0:0/20:5n3); DG(20:4n6/0:0/22:5n3); DG(20:4n6/0:0/22:6n3); DG(22:2n6/0:0/22:2n6); DG(22:2n6/0:0/22:4n6); DG(22:2n6/0:0/22:5n6); DG(22:2n6/0:0/18:3n3); DG(22:2n6/0:0/18:4n3); DG(22:2n6/0:0/20:4n3); DG(22:2n6/0:0/20:5n3); DG(22:2n6/0:0/22:5n3); DG(22:2n6/0:0/22:6n3); DG(22:4n6/0:0/22:4n6); DG(22:4n6/0:0/22:5n6); DG(22:4n6/0:0/18:3n3); DG(22:4n6/0:0/18:4n3); DG(22:4n6/0:0/20:4n3); DG(22:4n6/0:0/20:5n3); DG(22:4n6/0:0/22:5n3); DG(22:4n6/0:0/22:6n3); DG(22:5n6/0:0/22:5n6); DG(22:5n6/0:0/18:3n3); DG(22:5n6/0:0/18:4n3); DG(22:5n6/0:0/20:4n3); DG(22:5n6/0:0/20:5n3); DG(22:5n6/0:0/22:5n3); DG(22:5n6/0:0/22:6n3); DG(18:3n3/0:0/18:3n3); DG(18:3n3/0:0/18:4n3); DG(18:3n3/0:0/20:4n3); DG(18:3n3/0:0/20:5n3); DG(18:3n3/0:0/22:5n3); DG(18:3n3/0:0/22:6n3); DG(18:4n3/0:0/18:4n3); DG(18:4n3/0:0/20:4n3); DG(18:4n3/0:0/20:5n3); DG(18:4n3/0:0/22:5n3); DG(18:4n3/0:0/22:6n3); DG(20:4n3/0:0/20:4n3); DG(20:4n3/0:0/20:5n3); DG(20:4n3/0:0/22:5n3); DG(20:4n3/0:0/22:6n3); DG(20:5n3/0:0/20:5n3); DG(20:5n3/0:0/22:5n3); DG(20:5n3/0:0/22:6n3); DG(22:5n3/0:0/22:5n3); DG(22:5n3/0:0/22:6n3); DG(22:6n3/0:0/22:6n3)

Gene Ontology:
Process: signaling pathway; signaling; intracellular signaling pathway